Cardiolipin Biosynthesis CL(16:1(9Z)/22:5(7Z,10Z,13Z,16Z,19Z)/22:5(4Z,7Z,10Z,13Z,16Z)/20:5(5Z,8Z,11Z,14Z,17Z)) (SMP0211649)

Organism: Homo sapiens
Category: Metabolite Pathway / Metabolic

Summary:
Cardiolipin (CL) is an important component of the inner mitochondrial membrane where it constitutes about 20% of the total lipid composition. It is essential for the optimal function of numerous enzymes that are involved in mitochondrial energy metabolism (Wikipedia). Cardiolipin biosynthesis occurs mainly in the mitochondria, but there also exists an alternative synthesis route for CDP-diacylglycerol that takes place in the endoplasmic reticulum. This second route may supplement this pathway. All membrane-localized enzymes are coloured dark green in the image. First, dihydroxyacetone phosphate (or glycerone phosphate) from glycolysis is used by the cytosolic enzyme glycerol-3-phosphate dehydrogenase [NAD(+)] to synthesize sn-glycerol 3-phosphate. Second, the mitochondrial outer membrane enzyme glycerol-3-phosphate acyltransferase esterifies an acyl-group to the sn-1 position of sn-glycerol 3-phosphate to form 1-acyl-sn-glycerol 3-phosphate (lysophosphatidic acid or LPA). Third, the enzyme 1-acyl-sn-glycerol-3-phosphate acyltransferase converts LPA into phosphatidic acid (PA or 1,2-diacyl-sn-glycerol 3-phosphate) by esterifying an acyl-group to the sn-2 position of the glycerol backbone. PA is then transferred to the inner mitochondrial membrane to continue cardiolipin synthesis. Fourth, magnesium-dependent phosphatidate cytidylyltransferase catalyzes the conversion of PA into CDP-diacylglycerol. Fifth, CDP-diacylglycerol--glycerol-3-phosphate 3-phosphatidyltransferase synthesizes phosphatidylglycerophosphate (PGP). Sixth, phosphatidylglycerophosphatase and protein-tyrosine phosphatase dephosphorylates PGP to form phosphatidylglycerol (PG). Last, cardiolipin synthase catalyzes the synthesis of cardiolipin by transferring a phosphatidyl group from a second CDP-diacylglycerol to PG. It requires a divalent metal cation cofactor.

Reactions among these elements:
1. Dihydroxyacetone phosphate + NADH => Glycerol 3-phosphate + NAD; catalyst: Glycerol-3-phosphate dehydrogenase [NAD(+)], cytoplasmic (GPD1)
2. LysoPA(16:1(9Z)/0:0) + Clupanodonoyl-CoA => PA(16:1(9Z)/22:5(7Z,10Z,13Z,16Z,19Z)) + Coenzyme A; catalyst: 1-Acyl-sn-glycerol-3-phosphate acyltransferase epsilon (AGPAT5)
3. Cytidine triphosphate + PA(16:1(9Z)/22:5(7Z,10Z,13Z,16Z,19Z)) => Pyrophosphate + CDP-DG(16:1(9Z)/22:5(7Z,10Z,13Z,16Z,19Z)); catalyst: Phosphatidate cytidylyltransferase 2 (CDS2)
4. CDP-DG(16:1(9Z)/22:5(7Z,10Z,13Z,16Z,19Z)) + Glycerol 3-phosphate => PGP(16:1(9Z)/22:5(7Z,10Z,13Z,16Z,19Z)) + Cytidine monophosphate; catalyst: CDP-diacylglycerol--glycerol-3-phosphate 3-phosphatidyltransferase, mitochondrial (PGS1)

Proteins:
Glycerol-3-phosphate dehydrogenase [NAD(+)], cytoplasmic (GPD1, P21695); 1-Acyl-sn-glycerol-3-phosphate acyltransferase epsilon (AGPAT5, Q9NUQ2); Phosphatidate cytidylyltransferase 2 (CDS2, O95674); CDP-diacylglycerol--glycerol-3-phosphate 3-phosphatidyltransferase, mitochondrial (PGS1, Q32NB8); Phosphatidylglycerophosphatase and protein-tyrosine phosphatase 1 (PTPMT1, Q8WUK0); Cardiolipin synthase (CRLS1, Q9UJA2); Glycerol-3-phosphate acyltransferase

Genes in the diagram:
GPAM

Metabolites:
CDP-DG(16:1(9Z)/22:5(7Z,10Z,13Z,16Z,19Z)); Clupanodonoyl-CoA; Coenzyme A; Cytidine monophosphate; Cytidine triphosphate; Dihydroxyacetone phosphate; Glycerol 3-phosphate; Hydrogen Ion; LysoPA(16:1(9Z)/0:0); NAD; NADH; PA(16:1(9Z)/22:5(7Z,10Z,13Z,16Z,19Z)); PG(16:0/16:0); PGP(16:1(9Z)/22:5(7Z,10Z,13Z,16Z,19Z)); Phosphate; Pyrophosphate; Water

References:
PMID 16678169, PMID 21173190, PMID 22409430, PMID 18238778, PMID 16460752, PMID 24549054, PMID 7772607, PMID 14702039, PMID 17974005